Oxidative Phosphorylation in an organism or community that the file does not name
Subsystem of bin_7_metaspades (gzampieri/coco_paper), a genome-scale metabolic model of an organism or community that the file does not name. It holds 8 reactions and 7 genes.
The model file names no subsystems; reactions are grouped by the subsystem or pathway that their identifiers have in BiGG, VMH, KEGG or MetaCyc, so a group may be only a fragment of its pathway.

- ATP [cytosol] + H2O [cytosol] + Calcium [extracellular space] => ADP [cytosol] + Calcium [cytosol] + H+ [cytosol] + Phosphate [cytosol]. Calcium transport via ABC system (EC 3.6.3.8), encoded by bin_7_metaspades__7_35.
- 2.5 H+ [cytosol] + 0.5 O2 [cytosol] + Ubiquinol-8 [cytosol] => H2O [cytosol] + Ubiquinone-8 [cytosol] + 2.5 H+ [extracellular space]. Cytochrome oxidase bo3 (ubiquinol-8: 2.5 protons), no gene assigned.
- H+ + Menaquinone 8 + NADH => Menaquinol 8 + NAD+ in the cytosol. NADH dehydrogenase (menaquinone-8 & 0 protons), encoded by bin_7_metaspades__10_25 and bin_7_metaspades__5_106.
- 4 H+ [cytosol] + Menaquinone 8 [cytosol] + NADH [cytosol] => Menaquinol 8 [cytosol] + NAD+ [cytosol] + 3 H+ [periplasm]. NADH dehydrogenase (menaquinone-8 & 3 protons) (periplasm) (EC 1.6.5.3), encoded by bin_7_metaspades__3_4.
- 3 H+ [cytosol] + Menaquinone 8 [cytosol] + NADH [cytosol] => Menaquinol 8 [cytosol] + NAD+ [cytosol] + 2 H+ [extracellular space]. NADH dehydrogenase (menaquinone-8 & 2 protons) (EC 1.6.5.3), encoded by bin_7_metaspades__10_25 and bin_7_metaspades__5_106.
- H+ + NADPH + Ubiquinone => NADP+ + Ubiquinol in the cytosol. QRr, encoded by bin_7_metaspades__6_74.
- Ubiquinol-8 [cytosol] + Tetrathionate [periplasm] => Ubiquinone-8 [cytosol] + 2 H+ [periplasm] + 2 Thiosulfate [periplasm]. Tetrathionate Dehydrogenase ubiquinone 8  periplasm, no gene assigned.
- H+ + NADPH + Oxidized thioredoxin => NADP+ + Reduced thioredoxin in the cytosol. Thioredoxin reductase (NADPH) (EC 1.8.1.9), encoded by bin_7_metaspades__14_39 or bin_7_metaspades__14_40.

Genes: bin_7_metaspades__7_35, bin_7_metaspades__10_25, bin_7_metaspades__5_106, bin_7_metaspades__3_4, bin_7_metaspades__6_74, bin_7_metaspades__14_39, bin_7_metaspades__14_40